Glycerolipid metabolism in Chlamydomonas reinhardtii (part 2 of 4)
Subsystem of output_orthofinder_from_creinhardtii (svooss/iSO1949_N_oceanica-GEM), a genome-scale metabolic model of Chlamydomonas reinhardtii. It holds 316 reactions and 64 genes.

reaction | equation | compartment | EC | gene rule | PMID
DGDGGH1819Z1617Z: digalactosyl-diacylglycerol galactohydrolase (18:1(9Z)/16:1(7Z)) | Digalactosyldiacylglycerol (1-(9Z)-octadecenoyl,2-(7Z)-hexadecenoyl, 18:1(9Z)/16:1(7Z)) + H2O => Monogalactosyldiacylglycerol (1-(9Z)-octadecenoyl,2-(7Z)-hexadecenoyl, 18:1(9Z)/16:1(7Z)) + D-Galactose | chloroplast | - | Cre01.g026250.t1.2 | -
DGDGGH1819Z160: digalactosyl-diacylglycerol galactohydrolase (18:1(9Z)/16:0) | Digalactosyldiacylglycerol (1-(9Z)-octadecenoyl,2-hexadecanoyl, 18:1(9Z)/16:0) + H2O => Monogalactosyldiacylglycerol (1-(9Z)-octadecenoyl,2-hexadecanoyl, 18:1(9Z)/16:0) + D-Galactose | chloroplast | - | Cre01.g026250.t1.2 | -
MGDGD7DS1819Z1617Z: monogalatcosyldiacylglycerol palmitate delta7-desaturase (18:1(9Z)/16:1(7Z)) | Monogalactosyldiacylglycerol (1-(9Z)-octadecenoyl,2-hexadecanoyl, 18:1(9Z)/16:0) + Oxidized ferredoxin + O2 + 4 Nicotinamide adenine dinucleotide phosphate - reduced => Monogalactosyldiacylglycerol (1-(9Z)-octadecenoyl,2-(7Z)-hexadecenoyl, 18:1(9Z)/16:1(7Z)) + Reduced ferredoxin + 2 H2O + 4 Nicotinamide adenine dinucleotide phosphate | chloroplast | - | (Cre13.g590500.t1.1 or Cre09.g397250.t1.2) and (Cre16.g658400.t1.2 or Cre17.g700950.t1.2 or Cre03.g183850.t1.2 or Cre06.g306350.t1.2 or Cre07.g334800.t1.2 or Cre07.g334800.t2.1) | -
SQDGS1819Z160: sulfolipid synthase (18:1(9Z)/16:0) | UDP-6-sulfoquinovose + 1,2-Diacyl-sn-glycerol (1-(9Z)-octadecenoyl,2-hexadecanoyl, 18:1(9Z)/16:0) => Sulfoquinovosyldiacylglycerol (1-(9Z)-octadecenoyl,2-hexadecanoyl, 18:1(9Z)/16:0) + UDP + H+ | chloroplast | - | Cre01.g038550.t1.1 | -
AGPAT1819Z1619Zh: 1-octadec-9-enoyl-sn-glycerol 3-phosphateO-acyltransferase ((9Z)-C16:1) (ACP substrate) | 1-octadec-9-enoyl-sn-glycerol 3-phosphate + cis-hexadec-9-enoyl-[acyl-carrier protein] ((9Z)-n-C16:1) => acyl carrier protein + 1-(9Z)-octadecenoyl,2-(9Z)-hexadecenoyl-sn-glycerol 3-phosphate | chloroplast | - | Cre13.g577100.t1.2 and Cre09.g398289.t1.1 | -
PAPA1819Z1619Zh: phosphatidate phosphatase (18:1(9Z)/16:1(9Z)) | 1-(9Z)-octadecenoyl,2-(9Z)-hexadecenoyl-sn-glycerol 3-phosphate + H2O => 1,2-Diacyl-sn-glycerol (1-(9Z)-octadecenoyl,2-(9Z)-hexadecenoyl, 18:1(9Z)/16:1(9Z)) + Phosphate | chloroplast | - | Cre05.g230900.t1.1 or Cre05.g240000.t1.2 or Cre12.g506600.t1.2 | -
DAGK1819Z1619Zh: diacylglycerol kinase (18:1(9Z)/16:1(9Z)) | ATP + 1,2-Diacyl-sn-glycerol (1-(9Z)-octadecenoyl,2-(9Z)-hexadecenoyl, 18:1(9Z)/16:1(9Z)) => ADP + 1-(9Z)-octadecenoyl,2-(9Z)-hexadecenoyl-sn-glycerol 3-phosphate + H+ | chloroplast | - | Cre07.g312400.t1.1 or Cre07.g325550.t1.1 | -
MGDGS1819Z1619Z: monogalactosyldiacylglycerol synthase (18:1(9Z)/16:1(9Z)) | UDP-galactose + 1,2-Diacyl-sn-glycerol (1-(9Z)-octadecenoyl,2-(9Z)-hexadecenoyl, 18:1(9Z)/16:1(9Z)) => UDP + Monogalactosyldiacylglycerol (1-(9Z)-octadecenoyl,2-(9Z)-hexadecenoyl, 18:1(9Z)/16:1(9Z)) + H+ | chloroplast | - | Cre13.g585301.t1.1 | -
DGDGS1819Z1619Z: digalactosyldiacylglycerol synthase (18:1(9Z)/16:1(9Z)) | Monogalactosyldiacylglycerol (1-(9Z)-octadecenoyl,2-(9Z)-hexadecenoyl, 18:1(9Z)/16:1(9Z)) + UDP-galactose => Digalactosyldiacylglycerol (1-(9Z)-octadecenoyl,2-(9Z)-hexadecenoyl, 18:1(9Z)/16:1(9Z)) + UDP + H+ | chloroplast | - | Cre13.g583600.t1.2 | -
DGDGGH1819Z1619Z: digalactosyl-diacylglycerol galactohydrolase (18:1(9Z)/16:1(9Z)) | Digalactosyldiacylglycerol (1-(9Z)-octadecenoyl,2-(9Z)-hexadecenoyl, 18:1(9Z)/16:1(9Z)) + H2O => Monogalactosyldiacylglycerol (1-(9Z)-octadecenoyl,2-(9Z)-hexadecenoyl, 18:1(9Z)/16:1(9Z)) + D-Galactose | chloroplast | - | Cre01.g026250.t1.2 | -
AGPAT1819Z18111Zh: 1-octadec-9-enoyl-sn-glycerol 3-phosphateO-acyltransferase ((11Z)-C18:1) (ACP substrate) | 1-octadec-9-enoyl-sn-glycerol 3-phosphate + cis-octadec-11-enoyl-[acyl-carrier protein] ((11Z)-n-C18:1) => acyl carrier protein + 1-(9Z)-octadecenoyl,2-(11Z)-octadecenoyl-sn-glycerol 3-phosphate | chloroplast | - | Cre13.g577100.t1.2 and Cre09.g398289.t1.1 | -
PAPA1819Z18111Zh: phosphatidate phosphatase (18:1(9Z)/18:1(11Z)), chloroplast | 1-(9Z)-octadecenoyl,2-(11Z)-octadecenoyl-sn-glycerol 3-phosphate + H2O => 1,2-Diacyl-sn-glycerol (1-(9Z)-octadecenoyl,2-(11Z)-octadecenoyl, 18:1(9Z)/18:1(11Z)) + Phosphate | chloroplast | - | Cre05.g230900.t1.1 or Cre05.g240000.t1.2 or Cre12.g506600.t1.2 | -
DAGK1819Z18111Zh: diacylglycerol kinase (18:1(9Z)/18:1(11Z)), chloroplast | ATP + 1,2-Diacyl-sn-glycerol (1-(9Z)-octadecenoyl,2-(11Z)-octadecenoyl, 18:1(9Z)/18:1(11Z)) => ADP + 1-(9Z)-octadecenoyl,2-(11Z)-octadecenoyl-sn-glycerol 3-phosphate + H+ | chloroplast | - | Cre07.g312400.t1.1 or Cre07.g325550.t1.1 | -
AGPAT1819Z1819Zh: 1-octadec-9-enoyl-sn-glycerol 3-phosphateO-acyltransferase ((9Z)-C18:1) (ACP substrate) | 1-octadec-9-enoyl-sn-glycerol 3-phosphate + cis-octadec-9-enoyl-[acyl-carrier protein] ((9Z)-n-C18:1) => acyl carrier protein + 1,2-di-(9Z)-octadecenoyl-sn-glycerol 3-phosphate | chloroplast | - | Cre13.g577100.t1.2 and Cre09.g398289.t1.1 | -
PAPA1819Z1819Zh: phosphatidate phosphatase (18:1(9Z)/18:1(9Z)), chloroplast | 1,2-di-(9Z)-octadecenoyl-sn-glycerol 3-phosphate + H2O => 1,2-Diacyl-sn-glycerol (1,2-di-(9Z)-octadecenoyl, 18:1(9Z)/18:1(9Z)) + Phosphate | chloroplast | - | Cre05.g230900.t1.1 or Cre05.g240000.t1.2 or Cre12.g506600.t1.2 | -
DAGK1819Z1819Zh: diacylglycerol kinase (18:1(9Z)/18:1(9Z)), chloroplast | ATP + 1,2-Diacyl-sn-glycerol (1,2-di-(9Z)-octadecenoyl, 18:1(9Z)/18:1(9Z)) => ADP + 1,2-di-(9Z)-octadecenoyl-sn-glycerol 3-phosphate + H+ | chloroplast | - | Cre07.g312400.t1.1 or Cre07.g325550.t1.1 | -
G3PAT181h: glycerol-3-phosphate acyltransferase ((11Z)-C18:1) | Glycerol 3-phosphate + cis-octadec-11-enoyl-[acyl-carrier protein] ((11Z)-n-C18:1) => 1-octadec-11-enoyl-sn-glycerol 3-phosphate + acyl carrier protein | chloroplast | 2.3.1.15 | Cre13.g577100.t1.2 and Cre02.g143000.t1.2 | -
AGPAT18111Z160h: 1-octadec-11-enoyl-sn-glycerol 3-phosphate O-acyltransferase (n-C16:0) (ACP substrate) | 1-octadec-11-enoyl-sn-glycerol 3-phosphate + Palmitoyl-ACP (n-C16:0ACP) => acyl carrier protein + 1-(11Z)-octadecenoyl,2-hexadecanoyl-sn-glycerol 3-phosphate | chloroplast | - | Cre13.g577100.t1.2 and Cre09.g398289.t1.1 | -
PAPA18111Z160h: phosphatidate phosphatase (18:1(11Z)/16:0) | 1-(11Z)-octadecenoyl,2-hexadecanoyl-sn-glycerol 3-phosphate + H2O => 1,2-Diacyl-sn-glycerol (1-(11Z)-octadecenoyl,2-hexadecanoyl, 18:1(11Z)/16:0) + Phosphate | chloroplast | - | Cre05.g230900.t1.1 or Cre05.g240000.t1.2 or Cre12.g506600.t1.2 | -
DAGK18111Z160h: diacylglycerol kinase (18:1(11Z)/16:0) | ATP + 1,2-Diacyl-sn-glycerol (1-(11Z)-octadecenoyl,2-hexadecanoyl, 18:1(11Z)/16:0) => ADP + 1-(11Z)-octadecenoyl,2-hexadecanoyl-sn-glycerol 3-phosphate + H+ | chloroplast | - | Cre07.g312400.t1.1 or Cre07.g325550.t1.1 | -
SQDGS18111Z160: sulfolipid synthase (18:1(11Z)/16:0) | UDP-6-sulfoquinovose + 1,2-Diacyl-sn-glycerol (1-(11Z)-octadecenoyl,2-hexadecanoyl, 18:1(11Z)/16:0) => Sulfoquinovosyldiacylglycerol (1-(11Z)-octadecenoyl,2-hexadecanoyl, 18:1(11Z)/16:0) + UDP + H+ | chloroplast | - | Cre01.g038550.t1.1 | -
AGPAT18111Z1819Zh: 1-octadec-11-enoyl-sn-glycerol 3-phosphate O-acyltransferase ((9Z)-C18:1) (ACP substrate) | 1-octadec-11-enoyl-sn-glycerol 3-phosphate + cis-octadec-9-enoyl-[acyl-carrier protein] ((9Z)-n-C18:1) => acyl carrier protein + 1-(11Z)-octadecenoyl,2-(9Z)-octadecenoyl-sn-glycerol 3-phosphate | chloroplast | - | Cre13.g577100.t1.2 and Cre09.g398289.t1.1 | -
PAPA18111Z1819Zh: phosphatidate phosphatase (18:1(11Z)/18:1(9Z)), chloroplast | 1-(11Z)-octadecenoyl,2-(9Z)-octadecenoyl-sn-glycerol 3-phosphate + H2O => 1,2-Diacyl-sn-glycerol (1-(11Z)-octadecenoyl,2-(9Z)-octadecenoyl, 18:1(11Z)/18:1(9Z)) + Phosphate | chloroplast | - | Cre05.g230900.t1.1 or Cre05.g240000.t1.2 or Cre12.g506600.t1.2 | -
DAGK18111Z1819Zh: diacylglycerol kinase (18:1(11Z)/18:1(9Z)), chloroplast | ATP + 1,2-Diacyl-sn-glycerol (1-(11Z)-octadecenoyl,2-(9Z)-octadecenoyl, 18:1(11Z)/18:1(9Z)) => ADP + 1-(11Z)-octadecenoyl,2-(9Z)-octadecenoyl-sn-glycerol 3-phosphate + H+ | chloroplast | - | Cre07.g312400.t1.1 or Cre07.g325550.t1.1 | -
PEDS1801829Z12Z: oleate desaturase (18:0/18:2(9Z,12Z)) | phosphatidylethanolamine (18:0/18:1(9Z)) + O2 + 2 Nicotinamide adenine dinucleotide - reduced => phosphatidylethanolamine (18:0/18:2(9Z,12Z)) + 2 H2O + 2 Nicotinamide adenine dinucleotide | cytosol | - | Cre13.g590500.t1.1 or Cre17.g711150.t1.2 | -
PED5DS1801835Z9Z12Z: delta5 desaturase (18:0/18:3(5Z,9Z,12Z)) | phosphatidylethanolamine (18:0/18:2(9Z,12Z)) + O2 + 2 Nicotinamide adenine dinucleotide - reduced => phosphatidylethanolamine (18:0/18:3(5Z,9Z,12Z)) + 2 H2O + 2 Nicotinamide adenine dinucleotide | cytosol | - | Cre10.g453600.t1.2 or Cre10.g453600.t2.1 or Cre13.g590500.t1.1 or Cre17.g711150.t1.2 | -
PEDS1801845Z9Z12Z15Z: linoleate desaturase (18:0/18:4(5Z,9Z,12Z,15Z)) | phosphatidylethanolamine (18:0/18:3(5Z,9Z,12Z)) + O2 + 2 Nicotinamide adenine dinucleotide - reduced => phosphatidylethanolamine (18:0/18:4(5Z,9Z,12Z,15Z)) + 2 H2O + 2 Nicotinamide adenine dinucleotide | cytosol | - | Cre01.g037600.t1.1 or Cre01.g037650.t1.2 or Cre01.g037700.t1.2 or Cre13.g590500.t1.1 or Cre17.g711150.t1.2 | -
PEDS18111Z1829Z12Z: oleate desaturase (18:1(11Z)/18:2(9Z,12Z)) (PE) | phosphatidylethanolamine (18:1(11Z)/18:1(9Z)) + O2 + 2 Nicotinamide adenine dinucleotide - reduced => phosphatidylethanolamine (18:1(11Z)/18:2(9Z,12Z)) + 2 H2O + 2 Nicotinamide adenine dinucleotide | cytosol | - | Cre13.g590500.t1.1 or Cre17.g711150.t1.2 | -
PED5DS18111Z1835Z9Z12Z: delta5 desaturase (18:1(11Z)/18:3(5Z,9Z,12Z)) (PE) | phosphatidylethanolamine (18:1(11Z)/18:2(9Z,12Z)) + O2 + 2 Nicotinamide adenine dinucleotide - reduced => phosphatidylethanolamine (18:1(11Z)/18:3(5Z,9Z,12Z)) + 2 H2O + 2 Nicotinamide adenine dinucleotide | cytosol | - | Cre10.g453600.t1.2 or Cre10.g453600.t2.1 or Cre13.g590500.t1.1 or Cre17.g711150.t1.2 | -
PEDS18111Z1845Z9Z12Z15Z: linoleate desaturase (18:1(11Z)/18:4(5Z,9Z,12Z,15Z)) (PE) | phosphatidylethanolamine (18:1(11Z)/18:3(5Z,9Z,12Z)) + O2 + 2 Nicotinamide adenine dinucleotide - reduced => phosphatidylethanolamine (18:1(11Z)/18:4(5Z,9Z,12Z,15Z)) + 2 H2O + 2 Nicotinamide adenine dinucleotide | cytosol | - | Cre01.g037600.t1.1 or Cre01.g037650.t1.2 or Cre01.g037700.t1.2 or Cre13.g590500.t1.1 or Cre17.g711150.t1.2 | -
PEDS1819Z1829Z12Z: oleate desaturase (18:1(9Z)/18:2(9Z,12Z)) (PE) | phosphatidylethanolamine (18:1(9Z)/18:1(9Z)) + O2 + 2 Nicotinamide adenine dinucleotide - reduced => phosphatidylethanolamine (18:1(9Z)/18:2(9Z,12Z)) + 2 H2O + 2 Nicotinamide adenine dinucleotide | cytosol | - | Cre13.g590500.t1.1 or Cre17.g711150.t1.2 | -
PED5DS1819Z1835Z9Z12Z: delta5 desaturase (18:1(9Z)/18:3(5Z,9Z,12Z)) (PE) | phosphatidylethanolamine (18:1(9Z)/18:2(9Z,12Z)) + O2 + 2 Nicotinamide adenine dinucleotide - reduced => phosphatidylethanolamine (18:1(9Z)/18:3(5Z,9Z,12Z)) + 2 H2O + 2 Nicotinamide adenine dinucleotide | cytosol | - | Cre10.g453600.t1.2 or Cre10.g453600.t2.1 or Cre13.g590500.t1.1 or Cre17.g711150.t1.2 | -
PEDS1819Z1845Z9Z12Z15Z: linoleate desaturase (18:1(9Z)/18:4(5Z,9Z,12Z,15Z)) (PE) | phosphatidylethanolamine (18:1(9Z)/18:3(5Z,9Z,12Z)) + O2 + 2 Nicotinamide adenine dinucleotide - reduced => phosphatidylethanolamine (18:1(9Z)/18:4(5Z,9Z,12Z,15Z)) + 2 H2O + 2 Nicotinamide adenine dinucleotide | cytosol | - | Cre01.g037600.t1.1 or Cre01.g037650.t1.2 or Cre01.g037700.t1.2 or Cre13.g590500.t1.1 or Cre17.g711150.t1.2 | -
PEDS1829Z12Z1835Z9Z12Z: oleate desaturase (18:2(9Z,12Z)/18:3(5Z,9Z,12Z)) (PE) | phosphatidylethanolamine (18:1(9Z)/18:3(5Z,9Z,12Z)) + O2 + 2 Nicotinamide adenine dinucleotide - reduced => phosphatidylethanolamine (18:2(9Z,12Z)/18:3(5Z,9Z,12Z)) + 2 H2O + 2 Nicotinamide adenine dinucleotide | cytosol | - | Cre13.g590500.t1.1 or Cre17.g711150.t1.2 | -
SQDGW3DS1839Z12Z15Z160: omega-3 desaturase (18:3(9Z,12Z,15Z)/16:0) (SQDG) | Sulfoquinovosyldiacylglycerol (1-(9Z,12Z)-octadecadienoyl,2-hexadecanoyl, 18:2(9Z,12Z)/16:0) + Oxidized ferredoxin + O2 + 4 Nicotinamide adenine dinucleotide phosphate - reduced => Sulfoquinovosyldiacylglycerol (1-(9Z,12Z,15Z)-octadecatrienoyl,2-hexadecanoyl, 18:3(9Z,12Z,15Z)/16:0) + Reduced ferredoxin + 2 H2O + 4 Nicotinamide adenine dinucleotide phosphate | chloroplast | - | Cre01.g038600.t1.2 and (Cre16.g658400.t1.2 or Cre17.g700950.t1.2 or Cre03.g183850.t1.2 or Cre06.g306350.t1.2 or Cre07.g334800.t1.2 or Cre07.g334800.t2.1) | -
UDPSQS: UDP-sulfoquinovose synthase | UDP-glucose + HSO3- => UDP-6-sulfoquinovose + H2O | chloroplast | 3.13.1.1 | Cre16.g656400.t1.2 | -
ACOADAGAT16018111Z160: acyl-CoA: diacylglycerol acyltransferase (16:0) | 1,2-Diacyl-sn-glycerol (1-hexadecanoyl,2-(11Z)-octadecenoyl, 16:0/18:1(11Z)) + Palmitoyl-CoA (n-C16:0CoA) => Triacylglycerol (16:0/18:1(11Z)/16:0) + Coenzyme A | cytosol | - | Cre01.g045903.t1.1 or Cre12.g557750.t1.1 or Cre03.g205050.t1.2 or Cre09.g386912.t1.1 or Cre06.g299050.t1.2 or Cre02.g079050.t1.1 | -
TAGAH16018111Z160: triacylglycerol acylhydrolase (16:0/18:1(11Z)/16:0) | Triacylglycerol (16:0/18:1(11Z)/16:0) + H2O => 1,2-Diacyl-sn-glycerol (1-hexadecanoyl,2-(11Z)-octadecenoyl, 16:0/18:1(11Z)) + Hexadecanoate (n-C16:0) + H+ | cytosol | - | Cre01.g002400.t1.1 or Cre03.g144524.t1.1 or Cre14.g611552.t1.1 or Cre14.g615550.t1.1 or Cre09.g391986.t1.1 or Cre03.g193500.t1.2 or Cre05.g234801.t1.1 or Cre06.g275150.t1.2 or Cre07.g325150.t1.1 or Cre12.g541352.t1.1 or Cre12.g541352.t2.1 or Cre12.g498750.t1.1 or Cre17.g698600.t1.1 or Cre17.g699100.t1.1 or Cre07.g322900.t1.1 | -
ACOADAGAT16018111Z180: acyl-CoA: diacylglycerol acyltransferase (18:0) | 1,2-Diacyl-sn-glycerol (1-hexadecanoyl,2-(11Z)-octadecenoyl, 16:0/18:1(11Z)) + octadecanoyl-coa => Triacylglycerol (16:0/18:1(11Z)/18:0) + Coenzyme A | cytosol | - | Cre01.g045903.t1.1 or Cre12.g557750.t1.1 or Cre03.g205050.t1.2 or Cre09.g386912.t1.1 or Cre06.g299050.t1.2 or Cre02.g079050.t1.1 | -
TAGAH16018111Z180: triacylglycerol acylhydrolase (16:0/18:1(11Z)/18:0) | Triacylglycerol (16:0/18:1(11Z)/18:0) + H2O => 1,2-Diacyl-sn-glycerol (1-hexadecanoyl,2-(11Z)-octadecenoyl, 16:0/18:1(11Z)) + octadecanoate (n-C18:0) + H+ | cytosol | - | Cre01.g002400.t1.1 or Cre03.g144524.t1.1 or Cre14.g611552.t1.1 or Cre14.g615550.t1.1 or Cre09.g391986.t1.1 or Cre03.g193500.t1.2 or Cre05.g234801.t1.1 or Cre06.g275150.t1.2 or Cre07.g325150.t1.1 or Cre12.g541352.t1.1 or Cre12.g541352.t2.1 or Cre12.g498750.t1.1 or Cre17.g698600.t1.1 or Cre17.g699100.t1.1 or Cre07.g322900.t1.1 | -
ACOADAGAT16018111Z18111Z: acyl-CoA: diacylglycerol acyltransferase (18:1(11Z)) | 1,2-Diacyl-sn-glycerol (1-hexadecanoyl,2-(11Z)-octadecenoyl, 16:0/18:1(11Z)) + (11Z)-octadecenoyl-coa => Triacylglycerol (16:0/18:1(11Z)/18:1(11Z)) + Coenzyme A | cytosol | - | Cre01.g045903.t1.1 or Cre12.g557750.t1.1 or Cre03.g205050.t1.2 or Cre09.g386912.t1.1 or Cre06.g299050.t1.2 or Cre02.g079050.t1.1 | -
TAGAH16018111Z18111Z: triacylglycerol acylhydrolase (16:0/18:1(11Z)/18:1(11Z)) | Triacylglycerol (16:0/18:1(11Z)/18:1(11Z)) + H2O => 1,2-Diacyl-sn-glycerol (1-hexadecanoyl,2-(11Z)-octadecenoyl, 16:0/18:1(11Z)) + octadecenoate (18:1(11Z)) + H+ | cytosol | - | Cre01.g002400.t1.1 or Cre03.g144524.t1.1 or Cre14.g611552.t1.1 or Cre14.g615550.t1.1 or Cre09.g391986.t1.1 or Cre03.g193500.t1.2 or Cre05.g234801.t1.1 or Cre06.g275150.t1.2 or Cre07.g325150.t1.1 or Cre12.g541352.t1.1 or Cre12.g541352.t2.1 or Cre12.g498750.t1.1 or Cre17.g698600.t1.1 or Cre17.g699100.t1.1 or Cre07.g322900.t1.1 | -
ACOADAGAT16018111Z1819Z: acyl-CoA: diacylglycerol acyltransferase (18:1(9Z)) | 1,2-Diacyl-sn-glycerol (1-hexadecanoyl,2-(11Z)-octadecenoyl, 16:0/18:1(11Z)) + (9Z)-octadecenoyl-coa => Triacylglycerol (16:0/18:1(11Z)/18:1(9Z)) + Coenzyme A | cytosol | - | Cre01.g045903.t1.1 or Cre12.g557750.t1.1 or Cre03.g205050.t1.2 or Cre09.g386912.t1.1 or Cre06.g299050.t1.2 or Cre02.g079050.t1.1 | -
TAGAH16018111Z1819Z: triacylglycerol acylhydrolase (16:0/18:1(11Z)/18:1(9Z)) | Triacylglycerol (16:0/18:1(11Z)/18:1(9Z)) + H2O => 1,2-Diacyl-sn-glycerol (1-hexadecanoyl,2-(11Z)-octadecenoyl, 16:0/18:1(11Z)) + octadecenoate (18:1(9Z)) + H+ | cytosol | - | Cre01.g002400.t1.1 or Cre03.g144524.t1.1 or Cre14.g611552.t1.1 or Cre14.g615550.t1.1 or Cre09.g391986.t1.1 or Cre03.g193500.t1.2 or Cre05.g234801.t1.1 or Cre06.g275150.t1.2 or Cre07.g325150.t1.1 or Cre12.g541352.t1.1 or Cre12.g541352.t2.1 or Cre12.g498750.t1.1 or Cre17.g698600.t1.1 or Cre17.g699100.t1.1 or Cre07.g322900.t1.1 | -
ACOADAGAT16018111Z1835Z9Z12Z: acyl-CoA: diacylglycerol acyltransferase (18:3(5Z,9Z,12Z)) | 1,2-Diacyl-sn-glycerol (1-hexadecanoyl,2-(11Z)-octadecenoyl, 16:0/18:1(11Z)) + pinolenyl-coa => Triacylglycerol (16:0/18:1(11Z)/18:3(5Z,9Z,12Z)) + Coenzyme A | cytosol | - | Cre01.g045903.t1.1 or Cre12.g557750.t1.1 or Cre03.g205050.t1.2 or Cre09.g386912.t1.1 or Cre06.g299050.t1.2 or Cre02.g079050.t1.1 | -
TAGAH16018111Z1835Z9Z12Z: triacylglycerol acylhydrolase (16:0/18:1(11Z)/18:3(5Z,9Z,12Z)) | Triacylglycerol (16:0/18:1(11Z)/18:3(5Z,9Z,12Z)) + H2O => 1,2-Diacyl-sn-glycerol (1-hexadecanoyl,2-(11Z)-octadecenoyl, 16:0/18:1(11Z)) + pinolenic acid (18:3(5Z,9Z,12Z)) + H+ | cytosol | - | Cre01.g002400.t1.1 or Cre03.g144524.t1.1 or Cre14.g611552.t1.1 or Cre14.g615550.t1.1 or Cre09.g391986.t1.1 or Cre03.g193500.t1.2 or Cre05.g234801.t1.1 or Cre06.g275150.t1.2 or Cre07.g325150.t1.1 or Cre12.g541352.t1.1 or Cre12.g541352.t2.1 or Cre12.g498750.t1.1 or Cre17.g698600.t1.1 or Cre17.g699100.t1.1 or Cre07.g322900.t1.1 | -
ACOADAGAT16018111Z1845Z9Z12Z15Z: acyl-CoA: diacylglycerol acyltransferase (18:4(5Z,9Z,12Z,15Z)) | 1,2-Diacyl-sn-glycerol (1-hexadecanoyl,2-(11Z)-octadecenoyl, 16:0/18:1(11Z)) + coniferonyl-coa => Triacylglycerol (16:0/18:1(11Z)/18:4(5Z,9Z,12Z,15Z)) + Coenzyme A | cytosol | - | Cre01.g045903.t1.1 or Cre12.g557750.t1.1 or Cre03.g205050.t1.2 or Cre09.g386912.t1.1 or Cre06.g299050.t1.2 or Cre02.g079050.t1.1 | -
TAGAH16018111Z1845Z9Z12Z15Z: triacylglycerol acylhydrolase (16:0/18:1(11Z)/18:4(5Z,9Z,12Z,15Z)) | Triacylglycerol (16:0/18:1(11Z)/18:4(5Z,9Z,12Z,15Z)) + H2O => 1,2-Diacyl-sn-glycerol (1-hexadecanoyl,2-(11Z)-octadecenoyl, 16:0/18:1(11Z)) + coniferonic acid (18:4(5Z,9Z,12Z,15Z)) | cytosol | - | Cre01.g002400.t1.1 or Cre03.g144524.t1.1 or Cre14.g611552.t1.1 or Cre14.g615550.t1.1 or Cre09.g391986.t1.1 or Cre03.g193500.t1.2 or Cre05.g234801.t1.1 or Cre06.g275150.t1.2 or Cre07.g325150.t1.1 or Cre12.g541352.t1.1 or Cre12.g541352.t2.1 or Cre12.g498750.t1.1 or Cre17.g698600.t1.1 or Cre17.g699100.t1.1 or Cre07.g322900.t1.1 | -
ACPT16018111Z: betaine lipid synthase (3-amino-3-carboxypropyltransferase) (16:0/18:1(11Z)) | 1,2-Diacyl-sn-glycerol (1-hexadecanoyl,2-(11Z)-octadecenoyl, 16:0/18:1(11Z)) + S-Adenosyl-L-methionine => diacylglycerolhomoserine (16:0/18:1(11Z)) + 5-Methylthioadenosine + H+ | cytosol | - | Cre07.g324200.t1.2 | -
TM16018111Z: betaine lipid synthase (trimethylase) (16:0/18:1(11Z)) | diacylglycerolhomoserine (16:0/18:1(11Z)) + 3 S-Adenosyl-L-methionine => diacylglyceryl-N,N,N-trimethylhomoserine (16:0/18:1(11Z)) + 3 S-Adenosyl-L-homocysteine + 3 H+ | cytosol | - | Cre07.g324200.t1.2 | -
DAGAH16018111Z: 1,2-diacyl-sn-glycerol acylhydrolase (16:0/18:1(11Z)) | 1,2-Diacyl-sn-glycerol (1-hexadecanoyl,2-(11Z)-octadecenoyl, 16:0/18:1(11Z)) + H2O => 1-monoacylglycerol (16:0) + octadecenoate (18:1(11Z)) + H+ | cytosol | - | Cre01.g002400.t1.1 or Cre03.g144524.t1.1 or Cre14.g611552.t1.1 or Cre14.g615550.t1.1 or Cre09.g391986.t1.1 or Cre03.g193500.t1.2 or Cre05.g234801.t1.1 or Cre06.g275150.t1.2 or Cre07.g325150.t1.1 or Cre12.g541352.t1.1 or Cre12.g541352.t2.1 or Cre12.g498750.t1.1 or Cre17.g698600.t1.1 or Cre17.g699100.t1.1 or Cre07.g322900.t1.1 | -
MAGAH160: 1-acylglycerol acylhydrolase (16:0) | 1-monoacylglycerol (16:0) + H2O => Glycerol + Hexadecanoate (n-C16:0) + H+ | cytosol | - | Cre01.g028250.t1.2 or Cre01.g038900.t1.1 | -
FACOAL18111Z: long-chain acyl-CoA synthetase (18:1(11Z)) | octadecenoate (18:1(11Z)) + ATP + Coenzyme A => AMP + Diphosphate + (11Z)-octadecenoyl-coa | cytosol | - | Cre12.g507400.t1.2 or Cre13.g566650.t1.2 or Cre13.g566650.t2.1 or Cre03.g182050.t1.2 or Cre03.g211745.t1.1 or Cre13.g586000.t1.2 or Cre12.g500715.t1.2 | -
ACOADAGAT1601819Z18111Z: acyl-CoA: diacylglycerol acyltransferase (18:1(11Z)) | 1,2-Diacyl-sn-glycerol (1-hexadecanoyl,2-(9Z)-octadecenoyl, 16:0/18:1(9Z)) + (11Z)-octadecenoyl-coa => Triacylglycerol (16:0/18:1(9Z)/18:1(11Z)) + Coenzyme A | cytosol | - | Cre01.g045903.t1.1 or Cre12.g557750.t1.1 or Cre03.g205050.t1.2 or Cre09.g386912.t1.1 or Cre06.g299050.t1.2 or Cre02.g079050.t1.1 | -
TAGAH1601819Z18111Z: triacylglycerol acylhydrolase (16:0/18:1(9Z)/18:1(11Z)) | Triacylglycerol (16:0/18:1(9Z)/18:1(11Z)) + H2O => 1,2-Diacyl-sn-glycerol (1-hexadecanoyl,2-(9Z)-octadecenoyl, 16:0/18:1(9Z)) + octadecenoate (18:1(11Z)) + H+ | cytosol | - | Cre01.g002400.t1.1 or Cre03.g144524.t1.1 or Cre14.g611552.t1.1 or Cre14.g615550.t1.1 or Cre09.g391986.t1.1 or Cre03.g193500.t1.2 or Cre05.g234801.t1.1 or Cre06.g275150.t1.2 or Cre07.g325150.t1.1 or Cre12.g541352.t1.1 or Cre12.g541352.t2.1 or Cre12.g498750.t1.1 or Cre17.g698600.t1.1 or Cre17.g699100.t1.1 or Cre07.g322900.t1.1 | -
ACOADAGAT1601819Z160: acyl-CoA: diacylglycerol acyltransferase (16:0) | 1,2-Diacyl-sn-glycerol (1-hexadecanoyl,2-(9Z)-octadecenoyl, 16:0/18:1(9Z)) + Palmitoyl-CoA (n-C16:0CoA) => Triacylglycerol (16:0/18:1(9Z)/16:0) + Coenzyme A | cytosol | - | Cre01.g045903.t1.1 or Cre12.g557750.t1.1 or Cre03.g205050.t1.2 or Cre09.g386912.t1.1 or Cre06.g299050.t1.2 or Cre02.g079050.t1.1 | -
TAGAH1601819Z160: triacylglycerol acylhydrolase (16:0/18:1(9Z)/16:0) | Triacylglycerol (16:0/18:1(9Z)/16:0) + H2O => 1,2-Diacyl-sn-glycerol (1-hexadecanoyl,2-(9Z)-octadecenoyl, 16:0/18:1(9Z)) + Hexadecanoate (n-C16:0) + H+ | cytosol | - | Cre01.g002400.t1.1 or Cre03.g144524.t1.1 or Cre14.g611552.t1.1 or Cre14.g615550.t1.1 or Cre09.g391986.t1.1 or Cre03.g193500.t1.2 or Cre05.g234801.t1.1 or Cre06.g275150.t1.2 or Cre07.g325150.t1.1 or Cre12.g541352.t1.1 or Cre12.g541352.t2.1 or Cre12.g498750.t1.1 or Cre17.g698600.t1.1 or Cre17.g699100.t1.1 or Cre07.g322900.t1.1 | -
ACOADAGAT1601819Z180: acyl-CoA: diacylglycerol acyltransferase (18:0) | 1,2-Diacyl-sn-glycerol (1-hexadecanoyl,2-(9Z)-octadecenoyl, 16:0/18:1(9Z)) + octadecanoyl-coa => Triacylglycerol (16:0/18:1(9Z)/18:0) + Coenzyme A | cytosol | - | Cre01.g045903.t1.1 or Cre12.g557750.t1.1 or Cre03.g205050.t1.2 or Cre09.g386912.t1.1 or Cre06.g299050.t1.2 or Cre02.g079050.t1.1 | -
TAGAH1601819Z180: triacylglycerol acylhydrolase (16:0/18:1(9Z)/18:0) | Triacylglycerol (16:0/18:1(9Z)/18:0) + H2O => 1,2-Diacyl-sn-glycerol (1-hexadecanoyl,2-(9Z)-octadecenoyl, 16:0/18:1(9Z)) + octadecanoate (n-C18:0) + H+ | cytosol | - | Cre01.g002400.t1.1 or Cre03.g144524.t1.1 or Cre14.g611552.t1.1 or Cre14.g615550.t1.1 or Cre09.g391986.t1.1 or Cre03.g193500.t1.2 or Cre05.g234801.t1.1 or Cre06.g275150.t1.2 or Cre07.g325150.t1.1 or Cre12.g541352.t1.1 or Cre12.g541352.t2.1 or Cre12.g498750.t1.1 or Cre17.g698600.t1.1 or Cre17.g699100.t1.1 or Cre07.g322900.t1.1 | -
ACOADAGAT1601819Z1819Z: acyl-CoA: diacylglycerol acyltransferase (18:1(9Z)) | 1,2-Diacyl-sn-glycerol (1-hexadecanoyl,2-(9Z)-octadecenoyl, 16:0/18:1(9Z)) + (9Z)-octadecenoyl-coa => Triacylglycerol (16:0/18:1(9Z)/18:1(9Z)) + Coenzyme A | cytosol | - | Cre01.g045903.t1.1 or Cre12.g557750.t1.1 or Cre03.g205050.t1.2 or Cre09.g386912.t1.1 or Cre06.g299050.t1.2 or Cre02.g079050.t1.1 | -
TAGAH1601819Z1819Z: triacylglycerol acylhydrolase (16:0/18:1(9Z)/18:1(9Z)) | Triacylglycerol (16:0/18:1(9Z)/18:1(9Z)) + H2O => 1,2-Diacyl-sn-glycerol (1-hexadecanoyl,2-(9Z)-octadecenoyl, 16:0/18:1(9Z)) + octadecenoate (18:1(9Z)) + H+ | cytosol | - | Cre01.g002400.t1.1 or Cre03.g144524.t1.1 or Cre14.g611552.t1.1 or Cre14.g615550.t1.1 or Cre09.g391986.t1.1 or Cre03.g193500.t1.2 or Cre05.g234801.t1.1 or Cre06.g275150.t1.2 or Cre07.g325150.t1.1 or Cre12.g541352.t1.1 or Cre12.g541352.t2.1 or Cre12.g498750.t1.1 or Cre17.g698600.t1.1 or Cre17.g699100.t1.1 or Cre07.g322900.t1.1 | -
ACOADAGAT1601819Z1835Z9Z12Z: acyl-CoA: diacylglycerol acyltransferase (18:3(5Z,9Z,12Z)) | 1,2-Diacyl-sn-glycerol (1-hexadecanoyl,2-(9Z)-octadecenoyl, 16:0/18:1(9Z)) + pinolenyl-coa => Triacylglycerol (16:0/18:1(9Z)/18:3(5Z,9Z,12Z)) + Coenzyme A | cytosol | - | Cre01.g045903.t1.1 or Cre12.g557750.t1.1 or Cre03.g205050.t1.2 or Cre09.g386912.t1.1 or Cre06.g299050.t1.2 or Cre02.g079050.t1.1 | -
TAGAH1601819Z1835Z9Z12Z: triacylglycerol acylhydrolase (16:0/18:1(9Z)/18:3(5Z,9Z,12Z)) | Triacylglycerol (16:0/18:1(9Z)/18:3(5Z,9Z,12Z)) + H2O => 1,2-Diacyl-sn-glycerol (1-hexadecanoyl,2-(9Z)-octadecenoyl, 16:0/18:1(9Z)) + pinolenic acid (18:3(5Z,9Z,12Z)) + H+ | cytosol | - | Cre01.g002400.t1.1 or Cre03.g144524.t1.1 or Cre14.g611552.t1.1 or Cre14.g615550.t1.1 or Cre09.g391986.t1.1 or Cre03.g193500.t1.2 or Cre05.g234801.t1.1 or Cre06.g275150.t1.2 or Cre07.g325150.t1.1 or Cre12.g541352.t1.1 or Cre12.g541352.t2.1 or Cre12.g498750.t1.1 or Cre17.g698600.t1.1 or Cre17.g699100.t1.1 or Cre07.g322900.t1.1 | -
ACOADAGAT1601819Z1845Z9Z12Z15Z: acyl-CoA: diacylglycerol acyltransferase (18:4(5Z,9Z,12Z,15Z)) | 1,2-Diacyl-sn-glycerol (1-hexadecanoyl,2-(9Z)-octadecenoyl, 16:0/18:1(9Z)) + coniferonyl-coa => Triacylglycerol (16:0/18:1(9Z)/18:4(5Z,9Z,12Z,15Z)) + Coenzyme A | cytosol | - | Cre01.g045903.t1.1 or Cre12.g557750.t1.1 or Cre03.g205050.t1.2 or Cre09.g386912.t1.1 or Cre06.g299050.t1.2 or Cre02.g079050.t1.1 | -
TAGAH1601819Z1845Z9Z12Z15Z: triacylglycerol acylhydrolase (16:0/18:1(9Z)/18:4(5Z,9Z,12Z,15Z)) | Triacylglycerol (16:0/18:1(9Z)/18:4(5Z,9Z,12Z,15Z)) + H2O => 1,2-Diacyl-sn-glycerol (1-hexadecanoyl,2-(9Z)-octadecenoyl, 16:0/18:1(9Z)) + coniferonic acid (18:4(5Z,9Z,12Z,15Z)) | cytosol | - | Cre01.g002400.t1.1 or Cre03.g144524.t1.1 or Cre14.g611552.t1.1 or Cre14.g615550.t1.1 or Cre09.g391986.t1.1 or Cre03.g193500.t1.2 or Cre05.g234801.t1.1 or Cre06.g275150.t1.2 or Cre07.g325150.t1.1 or Cre12.g541352.t1.1 or Cre12.g541352.t2.1 or Cre12.g498750.t1.1 or Cre17.g698600.t1.1 or Cre17.g699100.t1.1 or Cre07.g322900.t1.1 | -
ACPT1601819Z: betaine lipid synthase (3-amino-3-carboxypropyltransferase) (16:0/18:1(9Z)) | 1,2-Diacyl-sn-glycerol (1-hexadecanoyl,2-(9Z)-octadecenoyl, 16:0/18:1(9Z)) + S-Adenosyl-L-methionine => diacylglycerolhomoserine (16:0/18:1(9Z)) + 5-Methylthioadenosine + H+ | cytosol | - | Cre07.g324200.t1.2 | -
TM1601819Z: betaine lipid synthase (trimethylase) (16:0/18:1(9Z)) | diacylglycerolhomoserine (16:0/18:1(9Z)) + 3 S-Adenosyl-L-methionine => diacylglyceryl-N,N,N-trimethylhomoserine (16:0/18:1(9Z)) + 3 S-Adenosyl-L-homocysteine + 3 H+ | cytosol | - | Cre07.g324200.t1.2 | -
DGTSDS1601829Z12Z: oleate desaturase (16:0/18:2(9Z,12Z)) | diacylglyceryl-N,N,N-trimethylhomoserine (16:0/18:1(9Z)) + O2 + 2 Nicotinamide adenine dinucleotide - reduced => diacylglyceryl-N,N,N-trimethylhomoserine (16:0/18:2(9Z,12Z)) + 2 H2O + 2 Nicotinamide adenine dinucleotide | cytosol | - | Cre13.g590500.t1.1 or Cre17.g711150.t1.2 or Cre06.g288650.t1.2 | -
DGTSD5DS1601835Z9Z12Z: delta5 desaturase (16:0/18:3(5Z,9Z,12Z)) | diacylglyceryl-N,N,N-trimethylhomoserine (16:0/18:2(9Z,12Z)) + O2 + 2 Nicotinamide adenine dinucleotide - reduced => diacylglyceryl-N,N,N-trimethylhomoserine (16:0/18:3(5Z,9Z,12Z)) + 2 H2O + 2 Nicotinamide adenine dinucleotide | cytosol | - | Cre10.g453600.t1.2 or Cre10.g453600.t2.1 or Cre13.g590500.t1.1 or Cre17.g711150.t1.2 or Cre06.g288650.t1.2 | -
DGTSDS1601845Z9Z12Z15Z: linoleate desaturase (16:0/18:4(5Z,9Z,12Z,15Z)) | diacylglyceryl-N,N,N-trimethylhomoserine (16:0/18:3(5Z,9Z,12Z)) + O2 + 2 Nicotinamide adenine dinucleotide - reduced => diacylglyceryl-N,N,N-trimethylhomoserine (16:0/18:4(5Z,9Z,12Z,15Z)) + 2 H2O + 2 Nicotinamide adenine dinucleotide | cytosol | - | Cre01.g037600.t1.1 or Cre01.g037650.t1.2 or Cre01.g037700.t1.2 or Cre13.g590500.t1.1 or Cre17.g711150.t1.2 or Cre06.g288650.t1.2 | -
DAGAH1601819Z: 1,2-diacyl-sn-glycerol acylhydrolase (16:0/18:1(9Z)) | 1,2-Diacyl-sn-glycerol (1-hexadecanoyl,2-(9Z)-octadecenoyl, 16:0/18:1(9Z)) + H2O => 1-monoacylglycerol (16:0) + octadecenoate (18:1(9Z)) + H+ | cytosol | - | Cre01.g002400.t1.1 or Cre03.g144524.t1.1 or Cre14.g611552.t1.1 or Cre14.g615550.t1.1 or Cre09.g391986.t1.1 or Cre03.g193500.t1.2 or Cre05.g234801.t1.1 or Cre06.g275150.t1.2 or Cre07.g325150.t1.1 or Cre12.g541352.t1.1 or Cre12.g541352.t2.1 or Cre12.g498750.t1.1 or Cre17.g698600.t1.1 or Cre17.g699100.t1.1 or Cre07.g322900.t1.1 | -
FACOAL181: long-chain acyl-CoA synthetase (18:1(9Z)) | octadecenoate (18:1(9Z)) + ATP + Coenzyme A => AMP + Diphosphate + (9Z)-octadecenoyl-coa | cytosol | - | Cre12.g507400.t1.2 or Cre13.g566650.t1.2 or Cre13.g566650.t2.1 or Cre03.g182050.t1.2 or Cre03.g211745.t1.1 or Cre13.g586000.t1.2 or Cre12.g500715.t1.2 | -
ACOADAGAT1801819Z1819Z: acyl-CoA: diacylglycerol acyltransferase (18:1(9Z)) | 1,2-Diacyl-sn-glycerol (1-octadecanoyl,2-(9Z)-octadecenoyl, 18:0/18:1(9Z)) + (9Z)-octadecenoyl-coa => Triacylglycerol (18:0/18:1(9Z)/18:1(9Z)) + Coenzyme A | cytosol | - | Cre01.g045903.t1.1 or Cre12.g557750.t1.1 or Cre03.g205050.t1.2 or Cre09.g386912.t1.1 or Cre06.g299050.t1.2 or Cre02.g079050.t1.1 | -
TAGAH1801819Z1819Z: triacylglycerol acylhydrolase (18:0/18:1(9Z)/18:1(9Z)) | Triacylglycerol (18:0/18:1(9Z)/18:1(9Z)) + H2O => 1,2-Diacyl-sn-glycerol (1-octadecanoyl,2-(9Z)-octadecenoyl, 18:0/18:1(9Z)) + octadecenoate (18:1(9Z)) + H+ | cytosol | - | Cre01.g002400.t1.1 or Cre03.g144524.t1.1 or Cre14.g611552.t1.1 or Cre14.g615550.t1.1 or Cre09.g391986.t1.1 or Cre03.g193500.t1.2 or Cre05.g234801.t1.1 or Cre06.g275150.t1.2 or Cre07.g325150.t1.1 or Cre12.g541352.t1.1 or Cre12.g541352.t2.1 or Cre12.g498750.t1.1 or Cre17.g698600.t1.1 or Cre17.g699100.t1.1 or Cre07.g322900.t1.1 | -
ACOADAGAT1801819Z160: acyl-CoA: diacylglycerol acyltransferase (16:0) | 1,2-Diacyl-sn-glycerol (1-octadecanoyl,2-(9Z)-octadecenoyl, 18:0/18:1(9Z)) + Palmitoyl-CoA (n-C16:0CoA) => Triacylglycerol (18:0/18:1(9Z)/16:0) + Coenzyme A | cytosol | - | Cre01.g045903.t1.1 or Cre12.g557750.t1.1 or Cre03.g205050.t1.2 or Cre09.g386912.t1.1 or Cre06.g299050.t1.2 or Cre02.g079050.t1.1 | -
TAGAH1801819Z160: triacylglycerol acylhydrolase (18:0/18:1(9Z)/16:0) | Triacylglycerol (18:0/18:1(9Z)/16:0) + H2O => 1,2-Diacyl-sn-glycerol (1-octadecanoyl,2-(9Z)-octadecenoyl, 18:0/18:1(9Z)) + Hexadecanoate (n-C16:0) + H+ | cytosol | - | Cre01.g002400.t1.1 or Cre03.g144524.t1.1 or Cre14.g611552.t1.1 or Cre14.g615550.t1.1 or Cre09.g391986.t1.1 or Cre03.g193500.t1.2 or Cre05.g234801.t1.1 or Cre06.g275150.t1.2 or Cre07.g325150.t1.1 or Cre12.g541352.t1.1 or Cre12.g541352.t2.1 or Cre12.g498750.t1.1 or Cre17.g698600.t1.1 or Cre17.g699100.t1.1 or Cre07.g322900.t1.1 | -
ACOADAGAT1801819Z180: acyl-CoA: diacylglycerol acyltransferase (18:0) | 1,2-Diacyl-sn-glycerol (1-octadecanoyl,2-(9Z)-octadecenoyl, 18:0/18:1(9Z)) + octadecanoyl-coa => Triacylglycerol (18:0/18:1(9Z)/18:0) + Coenzyme A | cytosol | - | Cre01.g045903.t1.1 or Cre12.g557750.t1.1 or Cre03.g205050.t1.2 or Cre09.g386912.t1.1 or Cre06.g299050.t1.2 or Cre02.g079050.t1.1 | -
TAGAH1801819Z180: triacylglycerol acylhydrolase (18:0/18:1(9Z)/18:0) | Triacylglycerol (18:0/18:1(9Z)/18:0) + H2O => 1,2-Diacyl-sn-glycerol (1-octadecanoyl,2-(9Z)-octadecenoyl, 18:0/18:1(9Z)) + octadecanoate (n-C18:0) + H+ | cytosol | - | Cre01.g002400.t1.1 or Cre03.g144524.t1.1 or Cre14.g611552.t1.1 or Cre14.g615550.t1.1 or Cre09.g391986.t1.1 or Cre03.g193500.t1.2 or Cre05.g234801.t1.1 or Cre06.g275150.t1.2 or Cre07.g325150.t1.1 or Cre12.g541352.t1.1 or Cre12.g541352.t2.1 or Cre12.g498750.t1.1 or Cre17.g698600.t1.1 or Cre17.g699100.t1.1 or Cre07.g322900.t1.1 | -
ACOADAGAT1801819Z18111Z: acyl-CoA: diacylglycerol acyltransferase (18:1(11Z)) | 1,2-Diacyl-sn-glycerol (1-octadecanoyl,2-(9Z)-octadecenoyl, 18:0/18:1(9Z)) + (11Z)-octadecenoyl-coa => Triacylglycerol (18:0/18:1(9Z)/18:1(11Z)) + Coenzyme A | cytosol | - | Cre01.g045903.t1.1 or Cre12.g557750.t1.1 or Cre03.g205050.t1.2 or Cre09.g386912.t1.1 or Cre06.g299050.t1.2 or Cre02.g079050.t1.1 | -
TAGAH1801819Z18111Z: triacylglycerol acylhydrolase (18:0/18:1(9Z)/18:1(11Z)) | Triacylglycerol (18:0/18:1(9Z)/18:1(11Z)) + H2O => 1,2-Diacyl-sn-glycerol (1-octadecanoyl,2-(9Z)-octadecenoyl, 18:0/18:1(9Z)) + octadecenoate (18:1(11Z)) + H+ | cytosol | - | Cre01.g002400.t1.1 or Cre03.g144524.t1.1 or Cre14.g611552.t1.1 or Cre14.g615550.t1.1 or Cre09.g391986.t1.1 or Cre03.g193500.t1.2 or Cre05.g234801.t1.1 or Cre06.g275150.t1.2 or Cre07.g325150.t1.1 or Cre12.g541352.t1.1 or Cre12.g541352.t2.1 or Cre12.g498750.t1.1 or Cre17.g698600.t1.1 or Cre17.g699100.t1.1 or Cre07.g322900.t1.1 | -
ACOADAGAT1801819Z1835Z9Z12Z: acyl-CoA: diacylglycerol acyltransferase (18:3(5Z,9Z,12Z)) | 1,2-Diacyl-sn-glycerol (1-octadecanoyl,2-(9Z)-octadecenoyl, 18:0/18:1(9Z)) + pinolenyl-coa => Triacylglycerol (18:0/18:1(9Z)/18:3(5Z,9Z,12Z)) + Coenzyme A | cytosol | - | Cre01.g045903.t1.1 or Cre12.g557750.t1.1 or Cre03.g205050.t1.2 or Cre09.g386912.t1.1 or Cre06.g299050.t1.2 or Cre02.g079050.t1.1 | -
TAGAH1801819Z1835Z9Z12Z: triacylglycerol acylhydrolase (18:0/18:1(9Z)/18:3(5Z,9Z,12Z)) | Triacylglycerol (18:0/18:1(9Z)/18:3(5Z,9Z,12Z)) + H2O => 1,2-Diacyl-sn-glycerol (1-octadecanoyl,2-(9Z)-octadecenoyl, 18:0/18:1(9Z)) + pinolenic acid (18:3(5Z,9Z,12Z)) + H+ | cytosol | - | Cre01.g002400.t1.1 or Cre03.g144524.t1.1 or Cre14.g611552.t1.1 or Cre14.g615550.t1.1 or Cre09.g391986.t1.1 or Cre03.g193500.t1.2 or Cre05.g234801.t1.1 or Cre06.g275150.t1.2 or Cre07.g325150.t1.1 or Cre12.g541352.t1.1 or Cre12.g541352.t2.1 or Cre12.g498750.t1.1 or Cre17.g698600.t1.1 or Cre17.g699100.t1.1 or Cre07.g322900.t1.1 | -